Cardiolipin Biosynthesis CL(i-12:0/15:0/17:0/22:0) (SMP0311487)

Organism: Mus musculus
Category: Metabolite Pathway / Metabolic

Reactions among these elements
1. Dihydroxyacetone phosphate + NADH => Glycerol 3-phosphate + NAD; catalyst: Glycerol-3-phosphate dehydrogenase [NAD(+)], cytoplasmic (Gpd1)
2. Isododecanoyl-CoA + Glycerol 3-phosphate => Coenzyme A + LysoPA(i-12:0/0:0); catalyst: Glycerol-3-phosphate acyltransferase

Proteins
Glycerol-3-phosphate dehydrogenase [NAD(+)], cytoplasmic (Gpd1, P13707); Glycerol-3-phosphate dehydrogenase [NAD(+)], cytoplasmic (Gpd1, Q5DTS5); 1-Acyl-sn-glycerol-3-phosphate acyltransferase epsilon (Agpat5, Q9D1E8); 1-acyl-sn-glycerol-3-phosphate acyltransferase epsilon (Agpat5, Q8CGN6); Phosphatidate cytidylyltransferase 2 (Cds2, Q99L43); Phosphatidate cytidylyltransferase 2 (Cds2, Q6NSU1); CDP-diacylglycerol--glycerol-3-phosphate 3-phosphatidyltransferase, mitochondrial (Pgs1, Q8BHF7); CDP-diacylglycerol--glycerol-3-phosphate 3-phosphatidyltransferase, mitochondrial (Pgs1, Q8R4R7); Phosphatidylglycerophosphatase and protein-tyrosine phosphatase 1 (Ptpmt1, Q66GT5); Phosphatidylglycerophosphatase and protein-tyrosine phosphatase 1 (Ptpmt1, Q9D622); Glycerol-3-phosphate acyltransferase; Cardiolipin synthase

Genes in the diagram
Gpam, Crls1

Metabolites
Coenzyme A; Cytidine monophosphate; Cytidine triphosphate; Dihydroxyacetone phosphate; Glycerol 3-phosphate; Hydrogen Ion; Isododecanoyl-CoA; LysoPA(i-12:0/0:0); NAD; NADH; Pentadecanoyl-CoA; PG(16:0/16:0); Phosphate; Pyrophosphate; Water

Summary
Cardiolipin (CL) is an important component of the inner mitochondrial membrane where it constitutes about 20% of the total lipid composition. It is essential for the optimal function of numerous enzymes that are involved in mitochondrial energy metabolism (Wikipedia). Cardiolipin biosynthesis occurs mainly in the mitochondria, but there also exists an alternative synthesis route for CDP-diacylglycerol that takes place in the endoplasmic reticulum. This second route may supplement this pathway. All membrane-localized enzymes are coloured dark green in the image. First, dihydroxyacetone phosphate (or glycerone phosphate) from glycolysis is used by the cytosolic enzyme glycerol-3-phosphate dehydrogenase [NAD(+)] to synthesize sn-glycerol 3-phosphate. Second, the mitochondrial outer membrane enzyme glycerol-3-phosphate acyltransferase esterifies an acyl-group to the sn-1 position of sn-glycerol 3-phosphate to form 1-acyl-sn-glycerol 3-phosphate (lysophosphatidic acid or LPA). Third, the enzyme 1-acyl-sn-glycerol-3-phosphate acyltransferase converts LPA into phosphatidic acid (PA or 1,2-diacyl-sn-glycerol 3-phosphate) by esterifying an acyl-group to the sn-2 position of the glycerol backbone. PA is then transferred to the inner mitochondrial membrane to continue cardiolipin synthesis. Fourth, magnesium-dependent phosphatidate cytidylyltransferase catalyzes the conversion of PA into CDP-diacylglycerol. Fifth, CDP-diacylglycerol--glycerol-3-phosphate 3-phosphatidyltransferase synthesizes phosphatidylglycerophosphate (PGP). Sixth, phosphatidylglycerophosphatase and protein-tyrosine phosphatase dephosphorylates PGP to form phosphatidylglycerol (PG). Last, cardiolipin synthase catalyzes the synthesis of cardiolipin by transferring a phosphatidyl group from a second CDP-diacylglycerol to PG. It requires a divalent metal cation cofactor.

References
PMID 3027100, PMID 3755721, PMID 3015943, PMID 1721057, PMID 16682971, PMID 16141072